N_pharaonis_iOG654 (ankueken/SCC): Thiamine metabolism
Organism: an organism or community that the file does not name
6 reactions and 2 genes.
The model file names no subsystems; reactions are grouped by the subsystem or pathway that their identifiers have in BiGG, VMH, KEGG or MetaCyc, so a group may be only a fragment of its pathway.

1. 3.6.1.15_k1 (R00615_k1)
   H2O + Thiamin diphosphate + Enzyme_GPR_383 → Enzyme_GPR_383_complex
   Genes: Empty_grRule_443

2. 3.6.1.15_k1 (R00615_k1_rev)
   Enzyme_GPR_383_complex → H2O + Thiamin diphosphate + Enzyme_GPR_383
   Genes: Empty_grRule_443

3. 3.6.1.15_k2 (R00615_k2)
   Enzyme_GPR_383_complex → Orthophosphate + Thiamin monophosphate + H+ + Enzyme_GPR_383
   Genes: Empty_grRule_443

4. 2.7.4.16_k1 (R00617_k1)
   ATP + Thiamin monophosphate + Enzyme_GPR_386 → Enzyme_GPR_386_complex
   Genes: Empty_grRule_446

5. 2.7.4.16_k1 (R00617_k1_rev)
   Enzyme_GPR_386_complex → ATP + Thiamin monophosphate + Enzyme_GPR_386
   Genes: Empty_grRule_446

6. 2.7.4.16_k2 (R00617_k2)
   Enzyme_GPR_386_complex → ADP + Thiamin diphosphate + Enzyme_GPR_386
   Genes: Empty_grRule_446

Genes: Empty_grRule_443, Empty_grRule_446